# Nitrogen cycle - Polystyrenella longa
KEGG pathway plon01310
Organism: Polystyrenella longa (Prokaryotes > Bacteria > Planctomycetota > Polystyrenella)
Projected from a reference pathway through KEGG orthologs, so not all of it need apply to this organism.
Only part of this genome's gene assignments is listed here.
Class: Pathway map

Dissimilatory nitrate reduction, nitrate => ammonia (module M00530, complete in this genome):
(1) Nitrate => Nitrite. Nitrite + Acceptor + H2O <=> Nitrate + Reduced acceptor (R00798, EC 1.7.99.-). Catalysed by nitrate reductase (cytochrome): napA (Pla110_40940). Alternatively: 2 Ferrocytochrome + Nitrate <=> 2 Ferricytochrome + Nitrite + H2O (R03071, EC 1.9.6.1). Catalysed by nitrate reductase (cytochrome): napA.
(2) Nitrite => Ammonia. Ammonia + 3 NAD+ + 2 H2O <=> Nitrite + 3 NADH + 3 H+ (R00787, EC 1.7.1.15). Catalysed by nitrite reductase (NADH) large subunit: nasD_2 (Pla110_40990).

Further reactions:
Nitric oxide => Nitrous oxide. 2 Nitric oxide + 2 Ferrocytochrome c + 2 H+ <=> Nitrous oxide + 2 Ferricytochrome c + H2O (R00294, EC 1.7.2.5). Catalysed by nitric oxide reductase subunit B: norB (Pla110_42870).

Modules complete in this genome:
Dissimilatory nitrate reduction, nitrate => ammonia (M00530)
